Cysteine and methionine metabolism in Chlamydomonas reinhardtii
Subsystem of PlantSEED_Cre_mdl_imported_SEED_model (Fxe/biomodels), a genome-scale metabolic model of Chlamydomonas reinhardtii. It holds 25 reactions and 38 genes.
The model file names no subsystems; reactions are grouped by the subsystem or pathway that their identifiers have in BiGG, VMH, KEGG or MetaCyc, so a group may be only a fragment of its pathway.

1. ATP L methionine S adenosyltransferase n0 (rxn00126_n0), EC 2.5.1.6
   ATP + L-Methionine + H2O => PPi + Phosphate + H+ + S-Adenosyl-L-methionine  (nucleus_0)
   Genes: Cre09.g408464.t1.1 or Cre09.g408464.t1.1_CDS or Cre06.g250200.t1.2_CDS or Cre06.g250200.t1.2

2. acetyl CoA L serine O acetyltransferase (rxn00423_c0), EC 2.3.1.30
   Acetyl-CoA + L-Serine => CoA + O-Acetyl-L-serine  (cytosol_0)
   Genes: Cre17.g713850.t1.1_CDS or Cre10.g466750.t1.1_CDS or Cre10.g466750.t2.1 or Cre10.g466750.t2.1_CDS or Cre10.g466750.t1.1 or Cre17.g713850.t1.1

3. O3 acetyl L serine hydrogen sulfide 2 amino 2 carboxyethyltransferase (rxn00649_c0), EC 2.5.1.47, 2.5.1.65
   H2S + O-Acetyl-L-serine <=> L-Cysteine + Acetate  (cytosol_0)
   Genes: Cre08.g367600.t1.2 or Cre15.g637315.t1.1 or Cre03.g172850.t1.2_CDS or Cre16.g685550.t1.2_CDS or Cre15.g637315.t1.1_CDS or Cre16.g664250.t1.2 or Cre16.g664250.t1.2_CDS or Cre03.g172850.t1.2 or Cre16.g685550.t1.2 or Cre08.g367600.t1.2_CDS

4. O-Acetyl-L-homoserine succinate-lyase (adding cysteine) (rxn02302_c0), EC 2.5.1.48
   L-Cysteine + O-Acetyl-L-homoserine <=> Acetate + H+ + Cystathionine  (cytosol_0)
   Genes: Cre03.g144627.t1.1 or Cre03.g144627.t1.1_CDS

5. acetyl CoA L serine O acetyltransferase d0 (rxn00423_d0), EC 2.3.1.30
   L-Serine + Acetyl-CoA => O-Acetyl-L-serine + CoA  (stroma_0)
   Genes: Cre10.g466750.t1.1 or Cre10.g466750.t2.1_CDS or Cre17.g713850.t1.1 or Cre10.g466750.t1.1_CDS or Cre10.g466750.t2.1 or Cre17.g713850.t1.1_CDS

6. O3 acetyl L serine hydrogen sulfide 2 amino 2 carboxyethyltransferase d0 (rxn00649_d0), EC 2.5.1.47, 2.5.1.65
   O-Acetyl-L-serine + H2S <=> L-Cysteine + Acetate  (stroma_0)
   Genes: Cre16.g664250.t1.2_CDS or Cre16.g664250.t1.2 or Cre03.g172850.t1.2 or Cre08.g367600.t1.2_CDS or Cre16.g685550.t1.2 or Cre16.g685550.t1.2_CDS or Cre15.g637315.t1.1_CDS or Cre15.g637315.t1.1 or Cre08.g367600.t1.2 or Cre03.g172850.t1.2_CDS

7. acetyl CoA L serine O acetyltransferase m0 (rxn00423_m0), EC 2.3.1.30
   Acetyl-CoA + L-Serine => O-Acetyl-L-serine + CoA  (mitochondria_0)
   Genes: Cre17.g713850.t1.1 or Cre10.g466750.t2.1_CDS or Cre10.g466750.t1.1 or Cre17.g713850.t1.1_CDS or Cre10.g466750.t2.1 or Cre10.g466750.t1.1_CDS

8. O3 acetyl L serine hydrogen sulfide 2 amino 2 carboxyethyltransferase m0 (rxn00649_m0), EC 2.5.1.47, 2.5.1.65
   H2S + O-Acetyl-L-serine <=> Acetate + L-Cysteine  (mitochondria_0)
   Genes: Cre08.g367600.t1.2 or Cre15.g637315.t1.1 or Cre03.g172850.t1.2_CDS or Cre16.g685550.t1.2_CDS or Cre15.g637315.t1.1_CDS or Cre16.g664250.t1.2_CDS or Cre03.g172850.t1.2 or Cre16.g664250.t1.2 or Cre08.g367600.t1.2_CDS or Cre16.g685550.t1.2

9. 5-Methyltetrahydrofolate:L-homocysteine S-methyltransferase (rxn00693_x0), EC 2.1.1.13
   Homocysteine + 5-Methyltetrahydrofolate <=> L-Methionine + Tetrahydrofolate  (peroxisome_0)
   Genes: Cre03.g180750.t1.2 or Cre03.g180750.t1.2_CDS

10. 1 2 dihydroxy 5 methylthiopent 1 en 3 one oxygen oxidoreductase formate forming (rxn05092_c0), EC 1.13.11.54
   O2 + 1,2-dihydroxy-3-keto-5-methylthiopentene => 2 H+ + 4-methylthio 2-oxobutyrate + Formate  (cytosol_0)
   Genes: Cre12.g542850.t1.2_CDS or Cre12.g542850.t1.2

11. S-Methyl-5-thio-D-ribulose-1-phosphate hydro-lyase (rxn05104_d0), EC 4.2.1.109
   methylthioribulose-1-phosphate => H2O + 2,3-diketo5-methylthio-1-phosphopentane  (stroma_0)
   Genes: Cre01.g016528.t1.1_CDS or Cre01.g016528.t1.1

12. 2 3 diketo 5 methylthiopentyl 1 phosphate keto enol isomerase d0 (rxn05105_d0), EC 3.1.3.77, 5.3.2.5
   2-Hydroxy-3-keto-5-methylthiopentenyl-1-phosphate => 2,3-diketo5-methylthio-1-phosphopentane  (stroma_0)
   Genes: unknown gene

13. 2 hydroxy 5 methylthio 3 oxopent 1 enyl phosphate phosphohydrolase d0 (rxn05106_d0), EC 3.1.3.77, 3.1.3.87
   H2O + 2-Hydroxy-3-keto-5-methylthiopentenyl-1-phosphate <=> 1,2-dihydroxy-3-keto-5-methylthiopentene + Phosphate  (stroma_0)
   Genes: unknown gene

14. L cystathionine L homocysteine lyase deaminating pyruvate forming d0 (rxn15166_d0), EC 4.4.1.8
   H2O + (2R)-2-azaniumyl-4-{[(2R)-2-azaniumyl-2-carboxylatoethyl]sulfanyl}butanoate => Homocysteine + NH3 + Pyruvate  (stroma_0)
   Genes: Cre16.g669550.t1.2_CDS or Cre16.g669550.t1.2

15. 5-Methyltetrahydrofolate:L-homocysteine S-methyltransferase (rxn00693_d0), EC 2.1.1.13
   5-Methyltetrahydrofolate + Homocysteine <=> Tetrahydrofolate + L-Methionine  (stroma_0)
   Genes: Cre03.g180750.t1.2 or Cre03.g180750.t1.2_CDS

16. ATP L methionine S adenosyltransferase (rxn00126_c0), EC 2.5.1.6
   H2O + ATP + L-Methionine => H+ + S-Adenosyl-L-methionine + Phosphate + PPi  (cytosol_0)
   Genes: Cre09.g408464.t1.1_CDS or Cre09.g408464.t1.1 or Cre06.g250200.t1.2 or Cre06.g250200.t1.2_CDS

17. S adenosyl L methionine methylthioadenosine lyase 1 aminocyclopropane 1 carboxylate forming (rxn00128_c0), EC 4.4.1.14
   S-Adenosyl-L-methionine <=> H+ + 5-Methylthioadenosine + 1-Aminocyclopropane-1-carboxylate  (cytosol_0)
   Genes: unknown gene

18. Methylthioadenosine methylthioribohydrolase (rxn01021_c0), EC 3.2.2.16, 3.2.2.9
   5-Methylthioadenosine + H2O <=> 5-Methylthio-D-ribose + Adenine  (cytosol_0)
   Genes: Cre03.g162550.t1.1_CDS or Cre03.g162550.t1.1

19. ATP:S5-methyl-5-thio-D-ribose 1-phosphotransferase (rxn02894_c0), EC 2.7.1.100
   ATP + 5-Methylthio-D-ribose => H+ + ADP + methylthioribose-1-phosphate  (cytosol_0)
   Genes: Cre16.g673550.t1.1 or Cre16.g673550.t1.1_CDS

20. 5-Methylthio-5-deoxy-D-ribose-1-phosphate ketol-isomerase (rxn03057_c0), EC 5.3.1.23
   methylthioribose-1-phosphate <=> methylthioribulose-1-phosphate  (cytosol_0)
   Genes: unknown gene

21. S-Methyl-5-thio-D-ribulose-1-phosphate hydro-lyase (rxn05104_c0), EC 4.2.1.109
   methylthioribulose-1-phosphate => 2,3-diketo5-methylthio-1-phosphopentane + H2O  (cytosol_0)
   Genes: Cre01.g016528.t1.1_CDS or Cre01.g016528.t1.1

22. S-Adenosyl-L-methionine:L-homocysteine S-methyltransferase (rxn00452_c0), EC 2.1.1.10
   S-Adenosyl-L-methionine + Homocysteine => S-Adenosyl-homocysteine + L-Methionine + H+  (cytosol_0)
   Genes: Cre10.g455650.t1.2_CDS or Cre10.g455650.t1.2

23. S-Adenosyl-L-homocysteine hydrolase (rxn00141_c0), EC 3.3.1.1
   S-Adenosyl-homocysteine + H2O <=> Adenosine + Homocysteine  (cytosol_0)
   Genes: Cre03.g204250.t1.2_CDS or Cre03.g204250.t1.2

24. 5-Methyltetrahydrofolate:L-homocysteine S-methyltransferase (rxn00693_c0), EC 2.1.1.13
   5-Methyltetrahydrofolate + Homocysteine <=> L-Methionine + Tetrahydrofolate  (cytosol_0)
   Genes: Cre03.g180750.t1.2_CDS or Cre03.g180750.t1.2

25. L methionine methanethiol lyase deaminating2 oxobutanoate forming (rxn00456_c0), EC 4.4.1.11
   H2O + L-Methionine => NH3 + 2-Oxobutyrate + MTTL  (cytosol_0)
   Genes: unknown gene